267212.13 (emmamglass/ProbioticsAndWomensHealth): Inositol phosphate metabolism
Organism: Neisseria bacilliformis
3 reactions and 4 genes.
The model file names no subsystems; reactions are grouped by the subsystem or pathway that their identifiers have in BiGG, VMH, KEGG or MetaCyc, so a group may be only a fragment of its pathway.
The model names genes by KEGG entries, such as don:BSK21_15035. These are probably homologs, not this organism's own genes.

reaction | equation | compartment | EC | gene rule | PMID
rxn16798_c: D-Chiro-Inositol:Nad+ Oxidoreductase | (+)-chiro-inositol + NAD ⇌ (2R,3R,4S,5S,6R)-2,3,4,5,6-pentahydroxycyclohexanone + NADH + H+ | cytosol | 1.1.1.18, 1.1.1.369 | don:BSK21_15035 or cbn:CbC4_1946 | -
rxn30897_c: 1D-myo-Inositol 1-phosphate phosphohydrolase | Inositol 1-phosphate + H2O → Phosphate + L-Inositol | cytosol | 3.1.3.25 | nek:CGZ77_05760 or nek:CGZ77_11770 | -
rxn28169_c: 1D-myo-Inositol 4-phosphate phosphohydrolase | Inositol 4-phosphate + H2O → Phosphate + L-Inositol | cytosol | 3.1.3.25 | nek:CGZ77_05760 or nek:CGZ77_11770 | -

Genes: don:BSK21_15035, cbn:CbC4_1946, nek:CGZ77_05760, nek:CGZ77_11770